Pyruvate metabolism in an organism or community that the file does not name
Subsystem of Model Exported from COBRA Toolbox (emilpaulitz/PCM), a genome-scale metabolic model of an organism or community that the file does not name. It holds 22 reactions and 8 genes.

- Succinate + Quinone + 0.447296 prot_standard → 2 H+, proton + Hydroquinone + Fumarate in the chloroplast. succinate:quinone oxidoreductase (EC 1.3.5.1), no gene assigned. Imported from aragem model, gpr from Uniprot
- 2 Pyruvate + H+, proton + 1.04377 prot_G00756 → 2-Acetolactate + CO2, carbon dioxide in the chloroplast. pyruvate:pyruvate acetaldehydetransferase (decarboxylating); (EC 2.2.1.6), encoded by ATws_4_3G43950.
- NADH + [FA0705] CoA 2:0 [Acetyl coenzyme A] + H+, proton + 0.447296 prot_standard → Acetaldehyde + CoA + NAD+ in the chloroplast. acetaldehyde:NAD+ oxidoreductase (CoA-acetylating) (reversible) (EC 1.2.1.10), no gene assigned. Imported from aragem model, gpr from Uniprot
- Acetaldehyde + CoA + NAD+ + 0.447296 prot_standard → NADH + [FA0705] CoA 2:0 [Acetyl coenzyme A] + H+, proton in the chloroplast. acetaldehyde:NAD+ oxidoreductase (CoA-acetylating) (EC 1.2.1.10), no gene assigned. Imported from aragem model, gpr from Uniprot
- H2O, water + [FA0705] CoA 2:0 [Acetyl coenzyme A] + 3-Methyl-2-oxobutanoate + 0.0353426 prot_G00374 → H+, proton + alpha-Isopropylmalate + CoA in the chloroplast. acetyl-CoA:3-methyl-2-oxobutanoate C-acetyltransferase (thioester-hydrolysing, carboxymethyl-forming); (EC 2.3.3.13), encoded by ATws_4_1G27240.
- NADPH + Oxaloacetate + H+, proton + 0.00736568 prot_G01543 → NADP+ + Malate in the chloroplast. (S)-malate:NADP+ oxidoreductase (reversible) (EC 1.1.1.82), encoded by ATws_4_5G56780.
- Malate + NAD+ + 0.447296 prot_standard → NADH + Pyruvate + CO2, carbon dioxide in the chloroplast. (S)-malate:NAD+ oxidoreductase (decarboxylating) (EC 1.1.1.38, 1.1.1.39), no gene assigned. Imported from aragem model, gpr from Uniprot
- H2O, water + Adenosine 5-triphosphate + Pyruvate + 0.447296 prot_standard → Adenosine 5-monophosphate + Orthophosphate + Phosphoenolpyruvate + 2 H+, proton in the chloroplast. ATP:pyruvate,water phosphotransferase (EC 2.7.9.2), no gene assigned. Evidence and GPR from Uniprot or BRENDA
- Orthophosphate + Oxaloacetate + H+, proton + 0.447296 prot_standard → H2O, water + Phosphoenolpyruvate + CO2, carbon dioxide in the chloroplast. phosphate:oxaloacetate carboxy-lyase (adding phosphate;phosphoenolpyruvate-forming) (EC 4.1.1.31), no gene assigned. Imported from aragem model, gpr from Uniprot
- H2O, water + Methylglyoxal + NAD+ + 0.447296 prot_standard → NADH + Pyruvate + 2 H+, proton in the chloroplast. pyruvaldehyde:NAD+ oxidoreductase; (EC 1.2.1.22, 1.2.1.23), no gene assigned. Evidence and GPR from Uniprot or BRENDA
- Adenosine 5-triphosphate + Pyruvate + Bicarbonate + 0.447296 prot_standard → Adenosine 5-diphosphate + Orthophosphate + Oxaloacetate + H+, proton in the chloroplast. pyruvate:carbon-dioxide ligase (ADP-forming) (EC 6.4.1.1), no gene assigned. Evidence and GPR from Uniprot or BRENDA
- Glutathione + H+, proton + Methylglyoxal + 0.00597787 prot_Q8W593 → (R)-S-Lactoylglutathione in the chloroplast. (R)-S-Lactoylglutathione methylglyoxal-lyase (isomerizing) (reversible) (EC 4.4.1.5), encoded by At1g67280.
- (R)-S-Lactoylglutathione + 0.153322 prot_Q8W593 → Glutathione + H+, proton + Methylglyoxal in the chloroplast. (R)-S-Lactoylglutathione methylglyoxal-lyase (isomerizing) (EC 4.4.1.5), encoded by At1g67280.
- H2O, water + NADP+ + Methylglyoxal + 0.447296 prot_standard → NADPH + Pyruvate + 2 H+, proton in the chloroplast. 2-oxopropanal:NADP+ oxidoreductase (EC 1.2.1.49), no gene assigned. Evidence and GPR from Uniprot or BRENDA
- H2O, water + Acetaldehyde + NAD+ + 0.0696447 prot_Q8W033 → Acetate + NADH + 2 H+, proton in the chloroplast. acetaldehyde:NAD+ oxidoreductase (EC 1.2.1.3, 1.2.1.5), encoded by At4g34240. Imported from aragem model, gpr from Uniprot
- H2O, water + NADP+ + Acetaldehyde + 0.447296 prot_standard → Acetate + NADPH + 2 H+, proton in the chloroplast. acetaldehyde:NADP+ oxidoreductase (EC 1.2.1.4, 1.2.1.5), no gene assigned. Imported from aragem model, gpr from Uniprot
- H2O, water + Fumarate + 0.447296 prot_standard → Malate in the chloroplast. (S)-malate hydro-lyase (fumarate-forming) (reversible) (EC 4.2.1.2), no gene assigned. Imported from aragem model, gpr from Uniprot
- NADP+ + Malate + 0.00736568 prot_G01543 → NADPH + Oxaloacetate + H+, proton in the chloroplast. (S)-malate:NADP+ oxidoreductase (EC 1.1.1.82), encoded by ATws_4_5G56780.
- Malate + 0.447296 prot_standard → H2O, water + Fumarate in the chloroplast. (S)-malate hydro-lyase (fumarate-forming) (EC 4.2.1.2), no gene assigned. Imported from aragem model, gpr from Uniprot
- H2O, water + [FA0705] CoA 2:0 [Acetyl coenzyme A] + 3-Methyl-2-oxobutanoate + 0.034979 prot_G00131 → H+, proton + alpha-Isopropylmalate + CoA in the chloroplast. acetyl-CoA:3-methyl-2-oxobutanoate C-acetyltransferase (thioester-hydrolysing, carboxymethyl-forming); (EC 2.3.3.13), encoded by ATws_4_1G66770.
- H2O, water + [FA0705] CoA 2:0 [Acetyl coenzyme A] + 3-Methyl-2-oxobutanoate + 0.0482685 prot_G01547 → H+, proton + alpha-Isopropylmalate + CoA in the chloroplast. acetyl-CoA:3-methyl-2-oxobutanoate C-acetyltransferase (thioester-hydrolysing, carboxymethyl-forming); (EC 2.3.3.13), encoded by ATws_4_5G29630.
- H2O, water + [FA0705] CoA 2:0 [Acetyl coenzyme A] + 3-Methyl-2-oxobutanoate + 0.0284204 prot_G01203 → H+, proton + alpha-Isopropylmalate + CoA in the chloroplast. acetyl-CoA:3-methyl-2-oxobutanoate C-acetyltransferase (thioester-hydrolysing, carboxymethyl-forming); (EC 2.3.3.13), encoded by ATws_4_5G29640.